Membrane Lipid Metabolism in an organism or community that the file does not name
Subsystem of SRR9221997.asm1 (Gibbons-Lab/2021_microbiome_course_data), a genome-scale metabolic model of an organism or community that the file does not name. It holds 5 reactions and 8 genes.
The model file names no subsystems; reactions are grouped by the subsystem or pathway that their identifiers have in BiGG, VMH, KEGG or MetaCyc, so a group may be only a fragment of its pathway.

1. Acetyl-CoA C-acyltransferase (hexanoyl-CoA) (r), EC 2.3.1.9
   Acetyl-CoA + Hexanoyl-CoA (n-C6:0CoA) <-> 3-Oxooctanoyl-CoA + CoA  (cytosol)
   MetaNetX MNXR95197

2. Acetyl-CoA carboxylase, EC 6.4.1.2
   Acetyl-CoA + ATP + Bicarbonate -> ADP + H+ + Malonyl CoA + Phosphate  (cytosol)
   Genes: k141_139_19 or k141_139_20 or k141_139_21 or k141_161_15 or k141_161_17 or (k141_139_19 and k141_139_21) or (k141_139_20 and k141_139_21) or (k141_161_15 and k141_161_17) or (k141_139_19 and k141_139_20 and k141_139_21) or (k141_139_19 and k141_139_20 and k141_139_21 and k141_139_23) or (k141_139_19 and k141_139_20 and k141_139_21 and k141_161_15) or (k141_139_19 and k141_139_20 and k141_139_21 and k141_139_23 and k141_161_15) or (k141_139_19 and k141_139_20 and k141_139_21 and k141_139_23 and k141_161_17)
   Rhea 11308, 11309; KEGG R00742; MetaNetX MNXR95219

3. Malonyl-CoA-ACP transacylase, EC 2.3.1.-, 2.3.1.0, 2.3.1.39, 2.3.1.85, 2.3.1.86
   Acyl carrier protein + Malonyl CoA <-> CoA + Malonyl-[acyl-carrier protein]  (cytosol)
   Genes: k141_46_18 or (k141_139_26 and k141_46_18)
   KEGG R01626; MetaNetX MNXR101421

4. Acyl-CoA dehydrogenase (tetradecanoyl-CoA), EC 1.3.3.6, 1.3.8.7, 1.3.8.8, 1.3.8.9, 1.3.99.-, 1.3.99.3
   FAD + Tetradecanoyl-CoA (n-C14:0CoA) <-> FADH2 + Trans-Tetradec-2-enoyl-CoA  (cytosol)
   Rhea 28358, 28359; KEGG R03990; MetaNetX MNXR95300

5. 3-cis-2-trans-enoyl-CoA isomerase, EC 5.3.3.8
   Tetradecenoyl-CoA (n-C14:1CoA) <-> Trans-Tetradec-2-enoyl-CoA  (cytosol)
   MetaNetX MNXR96940